One subsystem of AGORA 1.03 Bacteroides sp. 2_1_7, a genome-scale metabolic model of Bacteroides sp. 2_1_7: 3 reactions and 7 genes.

1. Superoxide Dismutase, EC 1.15.1.1
   2 H+ + 2 superoxide → Hydrogen peroxide + O2  (cytosol)
   Genes: 457388.5.peg.1150

2. hydrogen peroxide reductase (thioredoxin), EC 1.11.1.15, 1.11.1.16
   Hydrogen peroxide + Reduced thioredoxin → 2 H2O + Oxidized thioredoxin  (cytosol)
   Genes: 457388.5.peg.1998 or 457388.5.peg.2051 or 457388.5.peg.2921 or 457388.5.peg.3139 or 457388.5.peg.76

3. Hydrogen-Peroxide:Hydrogen-Peroxide Oxidoreductase Ec:1.11.1.6
   2 Hydrogen peroxide → 2 H2O + O2  (cytosol)
   Genes: 457388.5.peg.3254

Subsystem: ROS detoxification